Cardiolipin Biosynthesis CL(13:0/a-15:0/i-15:0/i-20:0) (SMP0196644)

Organism: Homo sapiens
Category: Metabolite Pathway / Metabolic

Description
Cardiolipin (CL) is an important component of the inner mitochondrial membrane where it constitutes about 20% of the total lipid composition. It is essential for the optimal function of numerous enzymes that are involved in mitochondrial energy metabolism (Wikipedia). Cardiolipin biosynthesis occurs mainly in the mitochondria, but there also exists an alternative synthesis route for CDP-diacylglycerol that takes place in the endoplasmic reticulum. This second route may supplement this pathway. All membrane-localized enzymes are coloured dark green in the image. First, dihydroxyacetone phosphate (or glycerone phosphate) from glycolysis is used by the cytosolic enzyme glycerol-3-phosphate dehydrogenase [NAD(+)] to synthesize sn-glycerol 3-phosphate. Second, the mitochondrial outer membrane enzyme glycerol-3-phosphate acyltransferase esterifies an acyl-group to the sn-1 position of sn-glycerol 3-phosphate to form 1-acyl-sn-glycerol 3-phosphate (lysophosphatidic acid or LPA). Third, the enzyme 1-acyl-sn-glycerol-3-phosphate acyltransferase converts LPA into phosphatidic acid (PA or 1,2-diacyl-sn-glycerol 3-phosphate) by esterifying an acyl-group to the sn-2 position of the glycerol backbone. PA is then transferred to the inner mitochondrial membrane to continue cardiolipin synthesis. Fourth, magnesium-dependent phosphatidate cytidylyltransferase catalyzes the conversion of PA into CDP-diacylglycerol. Fifth, CDP-diacylglycerol--glycerol-3-phosphate 3-phosphatidyltransferase synthesizes phosphatidylglycerophosphate (PGP). Sixth, phosphatidylglycerophosphatase and protein-tyrosine phosphatase dephosphorylates PGP to form phosphatidylglycerol (PG). Last, cardiolipin synthase catalyzes the synthesis of cardiolipin by transferring a phosphatidyl group from a second CDP-diacylglycerol to PG. It requires a divalent metal cation cofactor.

Reactions among these elements
1. Dihydroxyacetone phosphate + NADH => Glycerol 3-phosphate + NAD; catalyst: Glycerol-3-phosphate dehydrogenase [NAD(+)], cytoplasmic (GPD1)

Proteins
Glycerol-3-phosphate dehydrogenase [NAD(+)], cytoplasmic (GPD1, P21695); 1-Acyl-sn-glycerol-3-phosphate acyltransferase epsilon (AGPAT5, Q9NUQ2); Phosphatidate cytidylyltransferase 2 (CDS2, O95674); CDP-diacylglycerol--glycerol-3-phosphate 3-phosphatidyltransferase, mitochondrial (PGS1, Q32NB8); Phosphatidylglycerophosphatase and protein-tyrosine phosphatase 1 (PTPMT1, Q8WUK0); Cardiolipin synthase (CRLS1, Q9UJA2); Glycerol-3-phosphate acyltransferase

Genes in the diagram
GPAM

Metabolites
Anteisopentadecanoyl-CoA; CDP-DG(i-15:0/i-20:0); Coenzyme A; Cytidine monophosphate; Cytidine triphosphate; Dihydroxyacetone phosphate; Glycerol 3-phosphate; Hydrogen Ion; NAD; NADH; PG(16:0/16:0); Phosphate; Pyrophosphate; Tridecanoyl-CoA; Water

References
PMID 16678169, PMID 21173190, PMID 22409430, PMID 18238778, PMID 16460752, PMID 24549054, PMID 7772607, PMID 14702039, PMID 17974005